modelPP_hLF (edkerk/pcSecYeastSpecies): Reactions with no subsystem (part 95 of 115)
Organism: Komagataella phaffii GS115
18092 reactions and 849 genes.

16050. r_PAS_chr4_0247_peptide_translation
   850 H2O + 425 ATP + 425 GTP + 11 L-Tyrosyl-tRNA(Tyr) + 6 L-Alanyl-tRNA(Ala) + 11 L-Arginyl-tRNA(Arg) + 7 L-Asparaginyl-tRNA(Asn) + 2 L-Cysteinyl-tRNA(Cys) + 11 L-Glutaminyl-tRNA(Gln) + 15 Glycyl-tRNA(Gly) + 5 L-Histidyl-tRNA(His) + 17 L-Isoleucyl-tRNA(Ile) + 28 L-Leucyl-tRNA(Leu) + 14 L-Lysine-tRNA (Lys) + 6 L-Methionyl-tRNA (Met) + 6 L-Phenylalanyl-tRNA(Phe) + 12 L-Prolyl-tRNA(Pro) + 20 L-Seryl-tRNA(Ser) + 6 L-Threonyl-tRNA(Thr) + 11 L-Valyl-tRNA(Val) + 12 L-Aspartyl-tRNA(Asp) + 12 L-Glutamyl-tRNA(Glu) -> 850 H+ + 850 Phosphate + 425 ADP + 425 GDP + 11 tRNA(Tyr) + 6 tRNA(Ala) + 11 tRNA(Arg) + 7 tRNA(Asn) + 2 tRNA(Cys) + 11 tRNA(Gln) + 15 tRNA(Gly) + 5 tRNA(His) + 17 tRNA(Ile) + 28 tRNA(Leu) + 14 tRNA(Lys) + 6 tRNA(Met) + 6 tRNA(Phe) + 12 tRNA(Pro) + 20 tRNA(Ser) + 6 tRNA(Thr) + 11 tRNA(Val) + 12 tRNA(Asp) + 12 tRNA (Glu) + PAS_chr4_0247_peptide  (cytoplasm)

16051. r_PAS_chr4_0248_peptide_translation
   1626 H2O + 813 ATP + 813 GTP + 17 L-Tyrosyl-tRNA(Tyr) + 37 L-Alanyl-tRNA(Ala) + 14 L-Arginyl-tRNA(Arg) + 15 L-Asparaginyl-tRNA(Asn) + 4 L-Cysteinyl-tRNA(Cys) + 13 L-Glutaminyl-tRNA(Gln) + 32 Glycyl-tRNA(Gly) + 6 L-Histidyl-tRNA(His) + 20 L-Isoleucyl-tRNA(Ile) + 36 L-Leucyl-tRNA(Leu) + 30 L-Lysine-tRNA (Lys) + 10 L-Methionyl-tRNA (Met) + 18 L-Phenylalanyl-tRNA(Phe) + 24 L-Prolyl-tRNA(Pro) + 23 L-Seryl-tRNA(Ser) + 24 L-Threonyl-tRNA(Thr) + 6 L-Tryptophanyl-tRNA(Trp) + 28 L-Valyl-tRNA(Val) + 23 L-Aspartyl-tRNA(Asp) + 26 L-Glutamyl-tRNA(Glu) -> 1626 H+ + 1626 Phosphate + 813 ADP + 813 GDP + 17 tRNA(Tyr) + 37 tRNA(Ala) + 14 tRNA(Arg) + 15 tRNA(Asn) + 4 tRNA(Cys) + 13 tRNA(Gln) + 32 tRNA(Gly) + 6 tRNA(His) + 20 tRNA(Ile) + 36 tRNA(Leu) + 30 tRNA(Lys) + 10 tRNA(Met) + 18 tRNA(Phe) + 24 tRNA(Pro) + 23 tRNA(Ser) + 24 tRNA(Thr) + 6 tRNA(Trp) + 28 tRNA(Val) + 23 tRNA(Asp) + 26 tRNA (Glu) + PAS_chr4_0248_peptide  (cytoplasm)

16052. r_PAS_chr4_0254_peptide_translation
   2550 H2O + 1275 ATP + 1275 GTP + 22 L-Tyrosyl-tRNA(Tyr) + 45 L-Alanyl-tRNA(Ala) + 21 L-Arginyl-tRNA(Arg) + 31 L-Asparaginyl-tRNA(Asn) + 13 L-Cysteinyl-tRNA(Cys) + 28 L-Glutaminyl-tRNA(Gln) + 41 Glycyl-tRNA(Gly) + 12 L-Histidyl-tRNA(His) + 46 L-Isoleucyl-tRNA(Ile) + 60 L-Leucyl-tRNA(Leu) + 46 L-Lysine-tRNA (Lys) + 16 L-Methionyl-tRNA (Met) + 28 L-Phenylalanyl-tRNA(Phe) + 28 L-Prolyl-tRNA(Pro) + 47 L-Seryl-tRNA(Ser) + 29 L-Threonyl-tRNA(Thr) + 10 L-Tryptophanyl-tRNA(Trp) + 45 L-Valyl-tRNA(Val) + 34 L-Aspartyl-tRNA(Asp) + 35 L-Glutamyl-tRNA(Glu) -> 2550 H+ + 2550 Phosphate + 1275 ADP + 1275 GDP + 22 tRNA(Tyr) + 45 tRNA(Ala) + 21 tRNA(Arg) + 31 tRNA(Asn) + 13 tRNA(Cys) + 28 tRNA(Gln) + 41 tRNA(Gly) + 12 tRNA(His) + 46 tRNA(Ile) + 60 tRNA(Leu) + 46 tRNA(Lys) + 16 tRNA(Met) + 28 tRNA(Phe) + 28 tRNA(Pro) + 47 tRNA(Ser) + 29 tRNA(Thr) + 10 tRNA(Trp) + 45 tRNA(Val) + 34 tRNA(Asp) + 35 tRNA (Glu) + PAS_chr4_0254_peptide  (cytoplasm)

16053. r_PAS_chr4_0255_peptide_translation
   462 H2O + 231 ATP + 231 GTP + L-Tyrosyl-tRNA(Tyr) + 12 L-Alanyl-tRNA(Ala) + 5 L-Arginyl-tRNA(Arg) + 6 L-Asparaginyl-tRNA(Asn) + 4 L-Glutaminyl-tRNA(Gln) + 3 Glycyl-tRNA(Gly) + 4 L-Histidyl-tRNA(His) + 4 L-Isoleucyl-tRNA(Ile) + 12 L-Leucyl-tRNA(Leu) + 16 L-Lysine-tRNA (Lys) + 2 L-Methionyl-tRNA (Met) + 3 L-Phenylalanyl-tRNA(Phe) + 2 L-Prolyl-tRNA(Pro) + 6 L-Seryl-tRNA(Ser) + 4 L-Threonyl-tRNA(Thr) + L-Tryptophanyl-tRNA(Trp) + 6 L-Valyl-tRNA(Val) + 8 L-Aspartyl-tRNA(Asp) + 16 L-Glutamyl-tRNA(Glu) -> 462 H+ + 462 Phosphate + 231 ADP + 231 GDP + tRNA(Tyr) + 12 tRNA(Ala) + 5 tRNA(Arg) + 6 tRNA(Asn) + 4 tRNA(Gln) + 3 tRNA(Gly) + 4 tRNA(His) + 4 tRNA(Ile) + 12 tRNA(Leu) + 16 tRNA(Lys) + 2 tRNA(Met) + 3 tRNA(Phe) + 2 tRNA(Pro) + 6 tRNA(Ser) + 4 tRNA(Thr) + tRNA(Trp) + 6 tRNA(Val) + 8 tRNA(Asp) + 16 tRNA (Glu) + PAS_chr4_0255_peptide  (cytoplasm)

16054. r_PAS_chr4_0259_peptide_translation
   1982 H2O + 991 ATP + 991 GTP + 13 L-Tyrosyl-tRNA(Tyr) + 36 L-Alanyl-tRNA(Ala) + 22 L-Arginyl-tRNA(Arg) + 20 L-Asparaginyl-tRNA(Asn) + 7 L-Cysteinyl-tRNA(Cys) + 18 L-Glutaminyl-tRNA(Gln) + 30 Glycyl-tRNA(Gly) + 23 L-Histidyl-tRNA(His) + 36 L-Isoleucyl-tRNA(Ile) + 36 L-Leucyl-tRNA(Leu) + 33 L-Lysine-tRNA (Lys) + 11 L-Methionyl-tRNA (Met) + 26 L-Phenylalanyl-tRNA(Phe) + 19 L-Prolyl-tRNA(Pro) + 37 L-Seryl-tRNA(Ser) + 31 L-Threonyl-tRNA(Thr) + 16 L-Tryptophanyl-tRNA(Trp) + 36 L-Valyl-tRNA(Val) + 21 L-Aspartyl-tRNA(Asp) + 24 L-Glutamyl-tRNA(Glu) -> 1982 H+ + 1982 Phosphate + 991 ADP + 991 GDP + 13 tRNA(Tyr) + 36 tRNA(Ala) + 22 tRNA(Arg) + 20 tRNA(Asn) + 7 tRNA(Cys) + 18 tRNA(Gln) + 30 tRNA(Gly) + 23 tRNA(His) + 36 tRNA(Ile) + 36 tRNA(Leu) + 33 tRNA(Lys) + 11 tRNA(Met) + 26 tRNA(Phe) + 19 tRNA(Pro) + 37 tRNA(Ser) + 31 tRNA(Thr) + 16 tRNA(Trp) + 36 tRNA(Val) + 21 tRNA(Asp) + 24 tRNA (Glu) + PAS_chr4_0259_peptide  (cytoplasm)

16055. r_PAS_chr4_0264_peptide_translation
   986 H2O + 493 ATP + 493 GTP + 8 L-Tyrosyl-tRNA(Tyr) + 21 L-Alanyl-tRNA(Ala) + 8 L-Arginyl-tRNA(Arg) + 8 L-Asparaginyl-tRNA(Asn) + 7 L-Cysteinyl-tRNA(Cys) + 8 L-Glutaminyl-tRNA(Gln) + 17 Glycyl-tRNA(Gly) + 4 L-Histidyl-tRNA(His) + 7 L-Isoleucyl-tRNA(Ile) + 30 L-Leucyl-tRNA(Leu) + 11 L-Lysine-tRNA (Lys) + 5 L-Methionyl-tRNA (Met) + 20 L-Phenylalanyl-tRNA(Phe) + 6 L-Prolyl-tRNA(Pro) + 24 L-Seryl-tRNA(Ser) + 9 L-Threonyl-tRNA(Thr) + 9 L-Tryptophanyl-tRNA(Trp) + 25 L-Valyl-tRNA(Val) + 5 L-Aspartyl-tRNA(Asp) + 14 L-Glutamyl-tRNA(Glu) -> 986 H+ + 986 Phosphate + 493 ADP + 493 GDP + 8 tRNA(Tyr) + 21 tRNA(Ala) + 8 tRNA(Arg) + 8 tRNA(Asn) + 7 tRNA(Cys) + 8 tRNA(Gln) + 17 tRNA(Gly) + 4 tRNA(His) + 7 tRNA(Ile) + 30 tRNA(Leu) + 11 tRNA(Lys) + 5 tRNA(Met) + 20 tRNA(Phe) + 6 tRNA(Pro) + 24 tRNA(Ser) + 9 tRNA(Thr) + 9 tRNA(Trp) + 25 tRNA(Val) + 5 tRNA(Asp) + 14 tRNA (Glu) + PAS_chr4_0264_peptide  (cytoplasm)

16056. r_PAS_chr4_0266_peptide_translation
   2014 H2O + 1007 ATP + 1007 GTP + 24 L-Tyrosyl-tRNA(Tyr) + 28 L-Alanyl-tRNA(Ala) + 31 L-Arginyl-tRNA(Arg) + 22 L-Asparaginyl-tRNA(Asn) + 7 L-Cysteinyl-tRNA(Cys) + 22 L-Glutaminyl-tRNA(Gln) + 27 Glycyl-tRNA(Gly) + 17 L-Histidyl-tRNA(His) + 25 L-Isoleucyl-tRNA(Ile) + 40 L-Leucyl-tRNA(Leu) + 36 L-Lysine-tRNA (Lys) + 16 L-Methionyl-tRNA (Met) + 20 L-Phenylalanyl-tRNA(Phe) + 21 L-Prolyl-tRNA(Pro) + 30 L-Seryl-tRNA(Ser) + 29 L-Threonyl-tRNA(Thr) + 4 L-Tryptophanyl-tRNA(Trp) + 36 L-Valyl-tRNA(Val) + 28 L-Aspartyl-tRNA(Asp) + 40 L-Glutamyl-tRNA(Glu) -> 2014 H+ + 2014 Phosphate + 1007 ADP + 1007 GDP + 24 tRNA(Tyr) + 28 tRNA(Ala) + 31 tRNA(Arg) + 22 tRNA(Asn) + 7 tRNA(Cys) + 22 tRNA(Gln) + 27 tRNA(Gly) + 17 tRNA(His) + 25 tRNA(Ile) + 40 tRNA(Leu) + 36 tRNA(Lys) + 16 tRNA(Met) + 20 tRNA(Phe) + 21 tRNA(Pro) + 30 tRNA(Ser) + 29 tRNA(Thr) + 4 tRNA(Trp) + 36 tRNA(Val) + 28 tRNA(Asp) + 40 tRNA (Glu) + PAS_chr4_0266_peptide  (cytoplasm)

16057. r_PAS_chr4_0269_peptide_translation
   3746 H2O + 1873 ATP + 1873 GTP + 14 L-Tyrosyl-tRNA(Tyr) + 37 L-Alanyl-tRNA(Ala) + 47 L-Arginyl-tRNA(Arg) + 47 L-Asparaginyl-tRNA(Asn) + 8 L-Cysteinyl-tRNA(Cys) + 50 L-Glutaminyl-tRNA(Gln) + 41 Glycyl-tRNA(Gly) + 12 L-Histidyl-tRNA(His) + 49 L-Isoleucyl-tRNA(Ile) + 101 L-Leucyl-tRNA(Leu) + 86 L-Lysine-tRNA (Lys) + 15 L-Methionyl-tRNA (Met) + 38 L-Phenylalanyl-tRNA(Phe) + 21 L-Prolyl-tRNA(Pro) + 80 L-Seryl-tRNA(Ser) + 49 L-Threonyl-tRNA(Thr) + 6 L-Tryptophanyl-tRNA(Trp) + 52 L-Valyl-tRNA(Val) + 83 L-Aspartyl-tRNA(Asp) + 100 L-Glutamyl-tRNA(Glu) -> 3746 H+ + 3746 Phosphate + 1873 ADP + 1873 GDP + 14 tRNA(Tyr) + 37 tRNA(Ala) + 47 tRNA(Arg) + 47 tRNA(Asn) + 8 tRNA(Cys) + 50 tRNA(Gln) + 41 tRNA(Gly) + 12 tRNA(His) + 49 tRNA(Ile) + 101 tRNA(Leu) + 86 tRNA(Lys) + 15 tRNA(Met) + 38 tRNA(Phe) + 21 tRNA(Pro) + 80 tRNA(Ser) + 49 tRNA(Thr) + 6 tRNA(Trp) + 52 tRNA(Val) + 83 tRNA(Asp) + 100 tRNA (Glu) + PAS_chr4_0269_peptide  (cytoplasm)

16058. r_PAS_chr4_0272_peptide_translation
   2302 H2O + 1151 ATP + 1151 GTP + 13 L-Tyrosyl-tRNA(Tyr) + 52 L-Alanyl-tRNA(Ala) + 33 L-Arginyl-tRNA(Arg) + 26 L-Asparaginyl-tRNA(Asn) + 5 L-Cysteinyl-tRNA(Cys) + 14 L-Glutaminyl-tRNA(Gln) + 46 Glycyl-tRNA(Gly) + 10 L-Histidyl-tRNA(His) + 38 L-Isoleucyl-tRNA(Ile) + 56 L-Leucyl-tRNA(Leu) + 35 L-Lysine-tRNA (Lys) + 11 L-Methionyl-tRNA (Met) + 24 L-Phenylalanyl-tRNA(Phe) + 26 L-Prolyl-tRNA(Pro) + 37 L-Seryl-tRNA(Ser) + 29 L-Threonyl-tRNA(Thr) + 5 L-Tryptophanyl-tRNA(Trp) + 37 L-Valyl-tRNA(Val) + 38 L-Aspartyl-tRNA(Asp) + 40 L-Glutamyl-tRNA(Glu) -> 2302 H+ + 2302 Phosphate + 1151 ADP + 1151 GDP + 13 tRNA(Tyr) + 52 tRNA(Ala) + 33 tRNA(Arg) + 26 tRNA(Asn) + 5 tRNA(Cys) + 14 tRNA(Gln) + 46 tRNA(Gly) + 10 tRNA(His) + 38 tRNA(Ile) + 56 tRNA(Leu) + 35 tRNA(Lys) + 11 tRNA(Met) + 24 tRNA(Phe) + 26 tRNA(Pro) + 37 tRNA(Ser) + 29 tRNA(Thr) + 5 tRNA(Trp) + 37 tRNA(Val) + 38 tRNA(Asp) + 40 tRNA (Glu) + PAS_chr4_0272_peptide  (cytoplasm)

16059. r_PAS_chr4_0276_peptide_translation
   1990 H2O + 995 ATP + 995 GTP + 14 L-Tyrosyl-tRNA(Tyr) + 31 L-Alanyl-tRNA(Ala) + 22 L-Arginyl-tRNA(Arg) + 22 L-Asparaginyl-tRNA(Asn) + 25 L-Glutaminyl-tRNA(Gln) + 30 Glycyl-tRNA(Gly) + 12 L-Histidyl-tRNA(His) + 24 L-Isoleucyl-tRNA(Ile) + 55 L-Leucyl-tRNA(Leu) + 41 L-Lysine-tRNA (Lys) + 15 L-Methionyl-tRNA (Met) + 27 L-Phenylalanyl-tRNA(Phe) + 22 L-Prolyl-tRNA(Pro) + 29 L-Seryl-tRNA(Ser) + 23 L-Threonyl-tRNA(Thr) + 8 L-Tryptophanyl-tRNA(Trp) + 27 L-Valyl-tRNA(Val) + 36 L-Aspartyl-tRNA(Asp) + 34 L-Glutamyl-tRNA(Glu) -> 1990 H+ + 1990 Phosphate + 995 ADP + 995 GDP + 14 tRNA(Tyr) + 31 tRNA(Ala) + 22 tRNA(Arg) + 22 tRNA(Asn) + 25 tRNA(Gln) + 30 tRNA(Gly) + 12 tRNA(His) + 24 tRNA(Ile) + 55 tRNA(Leu) + 41 tRNA(Lys) + 15 tRNA(Met) + 27 tRNA(Phe) + 22 tRNA(Pro) + 29 tRNA(Ser) + 23 tRNA(Thr) + 8 tRNA(Trp) + 27 tRNA(Val) + 36 tRNA(Asp) + 34 tRNA (Glu) + PAS_chr4_0276_peptide  (cytoplasm)

16060. r_PAS_chr4_0280_peptide_translation
   966 H2O + 483 ATP + 483 GTP + 10 L-Tyrosyl-tRNA(Tyr) + 15 L-Alanyl-tRNA(Ala) + 9 L-Arginyl-tRNA(Arg) + 9 L-Asparaginyl-tRNA(Asn) + 6 L-Cysteinyl-tRNA(Cys) + 9 L-Glutaminyl-tRNA(Gln) + 14 Glycyl-tRNA(Gly) + 5 L-Histidyl-tRNA(His) + 18 L-Isoleucyl-tRNA(Ile) + 21 L-Leucyl-tRNA(Leu) + 15 L-Lysine-tRNA (Lys) + 9 L-Methionyl-tRNA (Met) + 5 L-Phenylalanyl-tRNA(Phe) + 10 L-Prolyl-tRNA(Pro) + 18 L-Seryl-tRNA(Ser) + 16 L-Threonyl-tRNA(Thr) + 3 L-Tryptophanyl-tRNA(Trp) + 18 L-Valyl-tRNA(Val) + 11 L-Aspartyl-tRNA(Asp) + 20 L-Glutamyl-tRNA(Glu) -> 966 H+ + 966 Phosphate + 483 ADP + 483 GDP + 10 tRNA(Tyr) + 15 tRNA(Ala) + 9 tRNA(Arg) + 9 tRNA(Asn) + 6 tRNA(Cys) + 9 tRNA(Gln) + 14 tRNA(Gly) + 5 tRNA(His) + 18 tRNA(Ile) + 21 tRNA(Leu) + 15 tRNA(Lys) + 9 tRNA(Met) + 5 tRNA(Phe) + 10 tRNA(Pro) + 18 tRNA(Ser) + 16 tRNA(Thr) + 3 tRNA(Trp) + 18 tRNA(Val) + 11 tRNA(Asp) + 20 tRNA (Glu) + PAS_chr4_0280_peptide  (cytoplasm)

16061. r_PAS_chr4_0283_peptide_translation
   774 H2O + 387 ATP + 387 GTP + 15 L-Tyrosyl-tRNA(Tyr) + 12 L-Alanyl-tRNA(Ala) + 9 L-Arginyl-tRNA(Arg) + 10 L-Asparaginyl-tRNA(Asn) + 6 L-Glutaminyl-tRNA(Gln) + 11 Glycyl-tRNA(Gly) + 2 L-Histidyl-tRNA(His) + 8 L-Isoleucyl-tRNA(Ile) + 15 L-Leucyl-tRNA(Leu) + 14 L-Lysine-tRNA (Lys) + 6 L-Methionyl-tRNA (Met) + 11 L-Phenylalanyl-tRNA(Phe) + 13 L-Prolyl-tRNA(Pro) + 16 L-Seryl-tRNA(Ser) + 10 L-Threonyl-tRNA(Thr) + 4 L-Tryptophanyl-tRNA(Trp) + 9 L-Valyl-tRNA(Val) + 10 L-Aspartyl-tRNA(Asp) + 12 L-Glutamyl-tRNA(Glu) -> 774 H+ + 774 Phosphate + 387 ADP + 387 GDP + 15 tRNA(Tyr) + 12 tRNA(Ala) + 9 tRNA(Arg) + 10 tRNA(Asn) + 6 tRNA(Gln) + 11 tRNA(Gly) + 2 tRNA(His) + 8 tRNA(Ile) + 15 tRNA(Leu) + 14 tRNA(Lys) + 6 tRNA(Met) + 11 tRNA(Phe) + 13 tRNA(Pro) + 16 tRNA(Ser) + 10 tRNA(Thr) + 4 tRNA(Trp) + 9 tRNA(Val) + 10 tRNA(Asp) + 12 tRNA (Glu) + PAS_chr4_0283_peptide  (cytoplasm)

16062. r_PAS_chr4_0284_peptide_translation
   414 H2O + 207 ATP + 207 GTP + 2 L-Tyrosyl-tRNA(Tyr) + 12 L-Alanyl-tRNA(Ala) + L-Arginyl-tRNA(Arg) + 3 L-Asparaginyl-tRNA(Asn) + 2 L-Cysteinyl-tRNA(Cys) + 4 L-Glutaminyl-tRNA(Gln) + 4 Glycyl-tRNA(Gly) + 7 L-Isoleucyl-tRNA(Ile) + 5 L-Leucyl-tRNA(Leu) + 9 L-Lysine-tRNA (Lys) + 4 L-Methionyl-tRNA (Met) + 9 L-Phenylalanyl-tRNA(Phe) + 3 L-Prolyl-tRNA(Pro) + 6 L-Seryl-tRNA(Ser) + 6 L-Threonyl-tRNA(Thr) + L-Tryptophanyl-tRNA(Trp) + 12 L-Valyl-tRNA(Val) + 5 L-Aspartyl-tRNA(Asp) + 8 L-Glutamyl-tRNA(Glu) -> 414 H+ + 414 Phosphate + 207 ADP + 207 GDP + 2 tRNA(Tyr) + 12 tRNA(Ala) + tRNA(Arg) + 3 tRNA(Asn) + 2 tRNA(Cys) + 4 tRNA(Gln) + 4 tRNA(Gly) + 7 tRNA(Ile) + 5 tRNA(Leu) + 9 tRNA(Lys) + 4 tRNA(Met) + 9 tRNA(Phe) + 3 tRNA(Pro) + 6 tRNA(Ser) + 6 tRNA(Thr) + tRNA(Trp) + 12 tRNA(Val) + 5 tRNA(Asp) + 8 tRNA (Glu) + PAS_chr4_0284_peptide  (cytoplasm)

16063. r_PAS_chr4_0285_peptide_translation
   1258 H2O + 629 ATP + 629 GTP + 6 L-Tyrosyl-tRNA(Tyr) + 28 L-Alanyl-tRNA(Ala) + 10 L-Arginyl-tRNA(Arg) + 14 L-Asparaginyl-tRNA(Asn) + 3 L-Cysteinyl-tRNA(Cys) + 8 L-Glutaminyl-tRNA(Gln) + 23 Glycyl-tRNA(Gly) + 4 L-Histidyl-tRNA(His) + 22 L-Isoleucyl-tRNA(Ile) + 36 L-Leucyl-tRNA(Leu) + 24 L-Lysine-tRNA (Lys) + 7 L-Methionyl-tRNA (Met) + 10 L-Phenylalanyl-tRNA(Phe) + 9 L-Prolyl-tRNA(Pro) + 22 L-Seryl-tRNA(Ser) + 14 L-Threonyl-tRNA(Thr) + 2 L-Tryptophanyl-tRNA(Trp) + 23 L-Valyl-tRNA(Val) + 21 L-Aspartyl-tRNA(Asp) + 28 L-Glutamyl-tRNA(Glu) -> 1258 H+ + 1258 Phosphate + 629 ADP + 629 GDP + 6 tRNA(Tyr) + 28 tRNA(Ala) + 10 tRNA(Arg) + 14 tRNA(Asn) + 3 tRNA(Cys) + 8 tRNA(Gln) + 23 tRNA(Gly) + 4 tRNA(His) + 22 tRNA(Ile) + 36 tRNA(Leu) + 24 tRNA(Lys) + 7 tRNA(Met) + 10 tRNA(Phe) + 9 tRNA(Pro) + 22 tRNA(Ser) + 14 tRNA(Thr) + 2 tRNA(Trp) + 23 tRNA(Val) + 21 tRNA(Asp) + 28 tRNA (Glu) + PAS_chr4_0285_peptide  (cytoplasm)

16064. r_PAS_chr4_0287_peptide_translation
   2374 H2O + 1187 ATP + 1187 GTP + 30 L-Tyrosyl-tRNA(Tyr) + 56 L-Alanyl-tRNA(Ala) + 20 L-Arginyl-tRNA(Arg) + 20 L-Asparaginyl-tRNA(Asn) + 11 L-Cysteinyl-tRNA(Cys) + 11 L-Glutaminyl-tRNA(Gln) + 46 Glycyl-tRNA(Gly) + 10 L-Histidyl-tRNA(His) + 44 L-Isoleucyl-tRNA(Ile) + 61 L-Leucyl-tRNA(Leu) + 31 L-Lysine-tRNA (Lys) + 14 L-Methionyl-tRNA (Met) + 45 L-Phenylalanyl-tRNA(Phe) + 24 L-Prolyl-tRNA(Pro) + 51 L-Seryl-tRNA(Ser) + 25 L-Threonyl-tRNA(Thr) + 9 L-Tryptophanyl-tRNA(Trp) + 46 L-Valyl-tRNA(Val) + 16 L-Aspartyl-tRNA(Asp) + 23 L-Glutamyl-tRNA(Glu) -> 2374 H+ + 2374 Phosphate + 1187 ADP + 1187 GDP + 30 tRNA(Tyr) + 56 tRNA(Ala) + 20 tRNA(Arg) + 20 tRNA(Asn) + 11 tRNA(Cys) + 11 tRNA(Gln) + 46 tRNA(Gly) + 10 tRNA(His) + 44 tRNA(Ile) + 61 tRNA(Leu) + 31 tRNA(Lys) + 14 tRNA(Met) + 45 tRNA(Phe) + 24 tRNA(Pro) + 51 tRNA(Ser) + 25 tRNA(Thr) + 9 tRNA(Trp) + 46 tRNA(Val) + 16 tRNA(Asp) + 23 tRNA (Glu) + PAS_chr4_0287_peptide  (cytoplasm)

16065. r_PAS_chr4_0294_peptide_translation
   1462 H2O + 731 ATP + 731 GTP + 6 L-Tyrosyl-tRNA(Tyr) + 41 L-Alanyl-tRNA(Ala) + 10 L-Arginyl-tRNA(Arg) + 14 L-Asparaginyl-tRNA(Asn) + 3 L-Cysteinyl-tRNA(Cys) + 12 L-Glutaminyl-tRNA(Gln) + 26 Glycyl-tRNA(Gly) + 6 L-Histidyl-tRNA(His) + 20 L-Isoleucyl-tRNA(Ile) + 41 L-Leucyl-tRNA(Leu) + 14 L-Lysine-tRNA (Lys) + 10 L-Methionyl-tRNA (Met) + 16 L-Phenylalanyl-tRNA(Phe) + 22 L-Prolyl-tRNA(Pro) + 34 L-Seryl-tRNA(Ser) + 25 L-Threonyl-tRNA(Thr) + 4 L-Tryptophanyl-tRNA(Trp) + 28 L-Valyl-tRNA(Val) + 19 L-Aspartyl-tRNA(Asp) + 14 L-Glutamyl-tRNA(Glu) -> 1462 H+ + 1462 Phosphate + 731 ADP + 731 GDP + 6 tRNA(Tyr) + 41 tRNA(Ala) + 10 tRNA(Arg) + 14 tRNA(Asn) + 3 tRNA(Cys) + 12 tRNA(Gln) + 26 tRNA(Gly) + 6 tRNA(His) + 20 tRNA(Ile) + 41 tRNA(Leu) + 14 tRNA(Lys) + 10 tRNA(Met) + 16 tRNA(Phe) + 22 tRNA(Pro) + 34 tRNA(Ser) + 25 tRNA(Thr) + 4 tRNA(Trp) + 28 tRNA(Val) + 19 tRNA(Asp) + 14 tRNA (Glu) + PAS_chr4_0294_peptide  (cytoplasm)

16066. r_PAS_chr4_0300_peptide_translation
   1698 H2O + 849 ATP + 849 GTP + 6 L-Tyrosyl-tRNA(Tyr) + 39 L-Alanyl-tRNA(Ala) + 22 L-Arginyl-tRNA(Arg) + 20 L-Asparaginyl-tRNA(Asn) + 2 L-Cysteinyl-tRNA(Cys) + 20 L-Glutaminyl-tRNA(Gln) + 24 Glycyl-tRNA(Gly) + 3 L-Histidyl-tRNA(His) + 25 L-Isoleucyl-tRNA(Ile) + 47 L-Leucyl-tRNA(Leu) + 34 L-Lysine-tRNA (Lys) + 10 L-Methionyl-tRNA (Met) + 13 L-Phenylalanyl-tRNA(Phe) + 17 L-Prolyl-tRNA(Pro) + 21 L-Seryl-tRNA(Ser) + 22 L-Threonyl-tRNA(Thr) + L-Tryptophanyl-tRNA(Trp) + 29 L-Valyl-tRNA(Val) + 36 L-Aspartyl-tRNA(Asp) + 33 L-Glutamyl-tRNA(Glu) -> 1698 H+ + 1698 Phosphate + 849 ADP + 849 GDP + 6 tRNA(Tyr) + 39 tRNA(Ala) + 22 tRNA(Arg) + 20 tRNA(Asn) + 2 tRNA(Cys) + 20 tRNA(Gln) + 24 tRNA(Gly) + 3 tRNA(His) + 25 tRNA(Ile) + 47 tRNA(Leu) + 34 tRNA(Lys) + 10 tRNA(Met) + 13 tRNA(Phe) + 17 tRNA(Pro) + 21 tRNA(Ser) + 22 tRNA(Thr) + tRNA(Trp) + 29 tRNA(Val) + 36 tRNA(Asp) + 33 tRNA (Glu) + PAS_chr4_0300_peptide  (cytoplasm)

16067. r_PAS_chr4_0302_peptide_translation
   5846 H2O + 2923 ATP + 2923 GTP + 36 L-Tyrosyl-tRNA(Tyr) + 96 L-Alanyl-tRNA(Ala) + 77 L-Arginyl-tRNA(Arg) + 75 L-Asparaginyl-tRNA(Asn) + 23 L-Cysteinyl-tRNA(Cys) + 51 L-Glutaminyl-tRNA(Gln) + 102 Glycyl-tRNA(Gly) + 28 L-Histidyl-tRNA(His) + 93 L-Isoleucyl-tRNA(Ile) + 147 L-Leucyl-tRNA(Leu) + 112 L-Lysine-tRNA (Lys) + 34 L-Methionyl-tRNA (Met) + 55 L-Phenylalanyl-tRNA(Phe) + 65 L-Prolyl-tRNA(Pro) + 99 L-Seryl-tRNA(Ser) + 73 L-Threonyl-tRNA(Thr) + 8 L-Tryptophanyl-tRNA(Trp) + 107 L-Valyl-tRNA(Val) + 92 L-Aspartyl-tRNA(Asp) + 88 L-Glutamyl-tRNA(Glu) -> 5846 H+ + 5846 Phosphate + 2923 ADP + 2923 GDP + 36 tRNA(Tyr) + 96 tRNA(Ala) + 77 tRNA(Arg) + 75 tRNA(Asn) + 23 tRNA(Cys) + 51 tRNA(Gln) + 102 tRNA(Gly) + 28 tRNA(His) + 93 tRNA(Ile) + 147 tRNA(Leu) + 112 tRNA(Lys) + 34 tRNA(Met) + 55 tRNA(Phe) + 65 tRNA(Pro) + 99 tRNA(Ser) + 73 tRNA(Thr) + 8 tRNA(Trp) + 107 tRNA(Val) + 92 tRNA(Asp) + 88 tRNA (Glu) + PAS_chr4_0302_peptide  (cytoplasm)

16068. r_PAS_chr4_0311_peptide_translation
   1502 H2O + 751 ATP + 751 GTP + 14 L-Tyrosyl-tRNA(Tyr) + 23 L-Alanyl-tRNA(Ala) + 9 L-Arginyl-tRNA(Arg) + 20 L-Asparaginyl-tRNA(Asn) + 3 L-Cysteinyl-tRNA(Cys) + 21 L-Glutaminyl-tRNA(Gln) + 32 Glycyl-tRNA(Gly) + 5 L-Histidyl-tRNA(His) + 23 L-Isoleucyl-tRNA(Ile) + 40 L-Leucyl-tRNA(Leu) + 31 L-Lysine-tRNA (Lys) + 8 L-Methionyl-tRNA (Met) + 11 L-Phenylalanyl-tRNA(Phe) + 15 L-Prolyl-tRNA(Pro) + 22 L-Seryl-tRNA(Ser) + 28 L-Threonyl-tRNA(Thr) + 5 L-Tryptophanyl-tRNA(Trp) + 26 L-Valyl-tRNA(Val) + 18 L-Aspartyl-tRNA(Asp) + 21 L-Glutamyl-tRNA(Glu) -> 1502 H+ + 1502 Phosphate + 751 ADP + 751 GDP + 14 tRNA(Tyr) + 23 tRNA(Ala) + 9 tRNA(Arg) + 20 tRNA(Asn) + 3 tRNA(Cys) + 21 tRNA(Gln) + 32 tRNA(Gly) + 5 tRNA(His) + 23 tRNA(Ile) + 40 tRNA(Leu) + 31 tRNA(Lys) + 8 tRNA(Met) + 11 tRNA(Phe) + 15 tRNA(Pro) + 22 tRNA(Ser) + 28 tRNA(Thr) + 5 tRNA(Trp) + 26 tRNA(Val) + 18 tRNA(Asp) + 21 tRNA (Glu) + PAS_chr4_0311_peptide  (cytoplasm)

16069. r_PAS_chr4_0314_peptide_translation
   2414 H2O + 1207 ATP + 1207 GTP + 18 L-Tyrosyl-tRNA(Tyr) + 40 L-Alanyl-tRNA(Ala) + 25 L-Arginyl-tRNA(Arg) + 35 L-Asparaginyl-tRNA(Asn) + 10 L-Cysteinyl-tRNA(Cys) + 21 L-Glutaminyl-tRNA(Gln) + 37 Glycyl-tRNA(Gly) + 19 L-Histidyl-tRNA(His) + 43 L-Isoleucyl-tRNA(Ile) + 60 L-Leucyl-tRNA(Leu) + 38 L-Lysine-tRNA (Lys) + 19 L-Methionyl-tRNA (Met) + 27 L-Phenylalanyl-tRNA(Phe) + 28 L-Prolyl-tRNA(Pro) + 37 L-Seryl-tRNA(Ser) + 33 L-Threonyl-tRNA(Thr) + 3 L-Tryptophanyl-tRNA(Trp) + 42 L-Valyl-tRNA(Val) + 31 L-Aspartyl-tRNA(Asp) + 37 L-Glutamyl-tRNA(Glu) -> 2414 H+ + 2414 Phosphate + 1207 ADP + 1207 GDP + 18 tRNA(Tyr) + 40 tRNA(Ala) + 25 tRNA(Arg) + 35 tRNA(Asn) + 10 tRNA(Cys) + 21 tRNA(Gln) + 37 tRNA(Gly) + 19 tRNA(His) + 43 tRNA(Ile) + 60 tRNA(Leu) + 38 tRNA(Lys) + 19 tRNA(Met) + 27 tRNA(Phe) + 28 tRNA(Pro) + 37 tRNA(Ser) + 33 tRNA(Thr) + 3 tRNA(Trp) + 42 tRNA(Val) + 31 tRNA(Asp) + 37 tRNA (Glu) + PAS_chr4_0314_peptide  (cytoplasm)

16070. r_PAS_chr4_0323_peptide_translation
   1826 H2O + 913 ATP + 913 GTP + 11 L-Tyrosyl-tRNA(Tyr) + 20 L-Alanyl-tRNA(Ala) + 29 L-Arginyl-tRNA(Arg) + 20 L-Asparaginyl-tRNA(Asn) + 7 L-Cysteinyl-tRNA(Cys) + 11 L-Glutaminyl-tRNA(Gln) + 16 Glycyl-tRNA(Gly) + 11 L-Histidyl-tRNA(His) + 26 L-Isoleucyl-tRNA(Ile) + 32 L-Leucyl-tRNA(Leu) + 43 L-Lysine-tRNA (Lys) + 13 L-Methionyl-tRNA (Met) + 23 L-Phenylalanyl-tRNA(Phe) + 25 L-Prolyl-tRNA(Pro) + 41 L-Seryl-tRNA(Ser) + 22 L-Threonyl-tRNA(Thr) + 11 L-Tryptophanyl-tRNA(Trp) + 26 L-Valyl-tRNA(Val) + 33 L-Aspartyl-tRNA(Asp) + 36 L-Glutamyl-tRNA(Glu) -> 1826 H+ + 1826 Phosphate + 913 ADP + 913 GDP + 11 tRNA(Tyr) + 20 tRNA(Ala) + 29 tRNA(Arg) + 20 tRNA(Asn) + 7 tRNA(Cys) + 11 tRNA(Gln) + 16 tRNA(Gly) + 11 tRNA(His) + 26 tRNA(Ile) + 32 tRNA(Leu) + 43 tRNA(Lys) + 13 tRNA(Met) + 23 tRNA(Phe) + 25 tRNA(Pro) + 41 tRNA(Ser) + 22 tRNA(Thr) + 11 tRNA(Trp) + 26 tRNA(Val) + 33 tRNA(Asp) + 36 tRNA (Glu) + PAS_chr4_0323_peptide  (cytoplasm)

16071. r_PAS_chr4_0330_peptide_translation
   1774 H2O + 887 ATP + 887 GTP + 21 L-Tyrosyl-tRNA(Tyr) + 46 L-Alanyl-tRNA(Ala) + 13 L-Arginyl-tRNA(Arg) + 18 L-Asparaginyl-tRNA(Asn) + 10 L-Glutaminyl-tRNA(Gln) + 41 Glycyl-tRNA(Gly) + 18 L-Histidyl-tRNA(His) + 24 L-Isoleucyl-tRNA(Ile) + 42 L-Leucyl-tRNA(Leu) + 25 L-Lysine-tRNA (Lys) + 3 L-Methionyl-tRNA (Met) + 24 L-Phenylalanyl-tRNA(Phe) + 23 L-Prolyl-tRNA(Pro) + 30 L-Seryl-tRNA(Ser) + 22 L-Threonyl-tRNA(Thr) + 3 L-Tryptophanyl-tRNA(Trp) + 27 L-Valyl-tRNA(Val) + 22 L-Aspartyl-tRNA(Asp) + 31 L-Glutamyl-tRNA(Glu) -> 1774 H+ + 1774 Phosphate + 887 ADP + 887 GDP + 21 tRNA(Tyr) + 46 tRNA(Ala) + 13 tRNA(Arg) + 18 tRNA(Asn) + 10 tRNA(Gln) + 41 tRNA(Gly) + 18 tRNA(His) + 24 tRNA(Ile) + 42 tRNA(Leu) + 25 tRNA(Lys) + 3 tRNA(Met) + 24 tRNA(Phe) + 23 tRNA(Pro) + 30 tRNA(Ser) + 22 tRNA(Thr) + 3 tRNA(Trp) + 27 tRNA(Val) + 22 tRNA(Asp) + 31 tRNA (Glu) + PAS_chr4_0330_peptide  (cytoplasm)

16072. r_PAS_chr4_0335_peptide_translation
   1746 H2O + 873 ATP + 873 GTP + 15 L-Tyrosyl-tRNA(Tyr) + 24 L-Alanyl-tRNA(Ala) + 14 L-Arginyl-tRNA(Arg) + 28 L-Asparaginyl-tRNA(Asn) + 5 L-Cysteinyl-tRNA(Cys) + 19 L-Glutaminyl-tRNA(Gln) + 26 Glycyl-tRNA(Gly) + 13 L-Histidyl-tRNA(His) + 20 L-Isoleucyl-tRNA(Ile) + 43 L-Leucyl-tRNA(Leu) + 28 L-Lysine-tRNA (Lys) + 11 L-Methionyl-tRNA (Met) + 28 L-Phenylalanyl-tRNA(Phe) + 16 L-Prolyl-tRNA(Pro) + 34 L-Seryl-tRNA(Ser) + 17 L-Threonyl-tRNA(Thr) + 2 L-Tryptophanyl-tRNA(Trp) + 39 L-Valyl-tRNA(Val) + 20 L-Aspartyl-tRNA(Asp) + 34 L-Glutamyl-tRNA(Glu) -> 1746 H+ + 1746 Phosphate + 873 ADP + 873 GDP + 15 tRNA(Tyr) + 24 tRNA(Ala) + 14 tRNA(Arg) + 28 tRNA(Asn) + 5 tRNA(Cys) + 19 tRNA(Gln) + 26 tRNA(Gly) + 13 tRNA(His) + 20 tRNA(Ile) + 43 tRNA(Leu) + 28 tRNA(Lys) + 11 tRNA(Met) + 28 tRNA(Phe) + 16 tRNA(Pro) + 34 tRNA(Ser) + 17 tRNA(Thr) + 2 tRNA(Trp) + 39 tRNA(Val) + 20 tRNA(Asp) + 34 tRNA (Glu) + PAS_chr4_0335_peptide  (cytoplasm)

16073. r_PAS_chr4_0336_peptide_translation
   1426 H2O + 713 ATP + 713 GTP + 10 L-Tyrosyl-tRNA(Tyr) + 30 L-Alanyl-tRNA(Ala) + 11 L-Arginyl-tRNA(Arg) + 19 L-Asparaginyl-tRNA(Asn) + 16 L-Glutaminyl-tRNA(Gln) + 18 Glycyl-tRNA(Gly) + 7 L-Histidyl-tRNA(His) + 18 L-Isoleucyl-tRNA(Ile) + 33 L-Leucyl-tRNA(Leu) + 27 L-Lysine-tRNA (Lys) + 3 L-Methionyl-tRNA (Met) + 22 L-Phenylalanyl-tRNA(Phe) + 18 L-Prolyl-tRNA(Pro) + 25 L-Seryl-tRNA(Ser) + 24 L-Threonyl-tRNA(Thr) + 3 L-Tryptophanyl-tRNA(Trp) + 26 L-Valyl-tRNA(Val) + 21 L-Aspartyl-tRNA(Asp) + 25 L-Glutamyl-tRNA(Glu) -> 1426 H+ + 1426 Phosphate + 713 ADP + 713 GDP + 10 tRNA(Tyr) + 30 tRNA(Ala) + 11 tRNA(Arg) + 19 tRNA(Asn) + 16 tRNA(Gln) + 18 tRNA(Gly) + 7 tRNA(His) + 18 tRNA(Ile) + 33 tRNA(Leu) + 27 tRNA(Lys) + 3 tRNA(Met) + 22 tRNA(Phe) + 18 tRNA(Pro) + 25 tRNA(Ser) + 24 tRNA(Thr) + 3 tRNA(Trp) + 26 tRNA(Val) + 21 tRNA(Asp) + 25 tRNA (Glu) + PAS_chr4_0336_peptide  (cytoplasm)

16074. r_PAS_chr4_0337_peptide_translation
   2306 H2O + 1153 ATP + 1153 GTP + 21 L-Tyrosyl-tRNA(Tyr) + 46 L-Alanyl-tRNA(Ala) + 16 L-Arginyl-tRNA(Arg) + 23 L-Asparaginyl-tRNA(Asn) + 14 L-Cysteinyl-tRNA(Cys) + 16 L-Glutaminyl-tRNA(Gln) + 58 Glycyl-tRNA(Gly) + 17 L-Histidyl-tRNA(His) + 54 L-Isoleucyl-tRNA(Ile) + 52 L-Leucyl-tRNA(Leu) + 31 L-Lysine-tRNA (Lys) + 14 L-Methionyl-tRNA (Met) + 34 L-Phenylalanyl-tRNA(Phe) + 16 L-Prolyl-tRNA(Pro) + 35 L-Seryl-tRNA(Ser) + 38 L-Threonyl-tRNA(Thr) + 10 L-Tryptophanyl-tRNA(Trp) + 30 L-Valyl-tRNA(Val) + 25 L-Aspartyl-tRNA(Asp) + 26 L-Glutamyl-tRNA(Glu) -> 2306 H+ + 2306 Phosphate + 1153 ADP + 1153 GDP + 21 tRNA(Tyr) + 46 tRNA(Ala) + 16 tRNA(Arg) + 23 tRNA(Asn) + 14 tRNA(Cys) + 16 tRNA(Gln) + 58 tRNA(Gly) + 17 tRNA(His) + 54 tRNA(Ile) + 52 tRNA(Leu) + 31 tRNA(Lys) + 14 tRNA(Met) + 34 tRNA(Phe) + 16 tRNA(Pro) + 35 tRNA(Ser) + 38 tRNA(Thr) + 10 tRNA(Trp) + 30 tRNA(Val) + 25 tRNA(Asp) + 26 tRNA (Glu) + PAS_chr4_0337_peptide  (cytoplasm)

16075. r_PAS_chr4_0338_peptide_translation
   1034 H2O + 517 ATP + 517 GTP + 5 L-Tyrosyl-tRNA(Tyr) + 28 L-Alanyl-tRNA(Ala) + 6 L-Arginyl-tRNA(Arg) + 11 L-Asparaginyl-tRNA(Asn) + 2 L-Cysteinyl-tRNA(Cys) + 12 L-Glutaminyl-tRNA(Gln) + 30 Glycyl-tRNA(Gly) + 2 L-Histidyl-tRNA(His) + 14 L-Isoleucyl-tRNA(Ile) + 25 L-Leucyl-tRNA(Leu) + 16 L-Lysine-tRNA (Lys) + 8 L-Methionyl-tRNA (Met) + 11 L-Phenylalanyl-tRNA(Phe) + 10 L-Prolyl-tRNA(Pro) + 13 L-Seryl-tRNA(Ser) + 15 L-Threonyl-tRNA(Thr) + 21 L-Valyl-tRNA(Val) + 10 L-Aspartyl-tRNA(Asp) + 19 L-Glutamyl-tRNA(Glu) -> 1034 H+ + 1034 Phosphate + 517 ADP + 517 GDP + 5 tRNA(Tyr) + 28 tRNA(Ala) + 6 tRNA(Arg) + 11 tRNA(Asn) + 2 tRNA(Cys) + 12 tRNA(Gln) + 30 tRNA(Gly) + 2 tRNA(His) + 14 tRNA(Ile) + 25 tRNA(Leu) + 16 tRNA(Lys) + 8 tRNA(Met) + 11 tRNA(Phe) + 10 tRNA(Pro) + 13 tRNA(Ser) + 15 tRNA(Thr) + 21 tRNA(Val) + 10 tRNA(Asp) + 19 tRNA (Glu) + PAS_chr4_0338_peptide  (cytoplasm)

16076. r_PAS_chr4_0339_peptide_translation
   1294 H2O + 647 ATP + 647 GTP + 16 L-Tyrosyl-tRNA(Tyr) + 16 L-Alanyl-tRNA(Ala) + 12 L-Arginyl-tRNA(Arg) + 12 L-Asparaginyl-tRNA(Asn) + 7 L-Cysteinyl-tRNA(Cys) + 13 L-Glutaminyl-tRNA(Gln) + 20 Glycyl-tRNA(Gly) + 7 L-Histidyl-tRNA(His) + 17 L-Isoleucyl-tRNA(Ile) + 26 L-Leucyl-tRNA(Leu) + 26 L-Lysine-tRNA (Lys) + 9 L-Methionyl-tRNA (Met) + 18 L-Phenylalanyl-tRNA(Phe) + 12 L-Prolyl-tRNA(Pro) + 21 L-Seryl-tRNA(Ser) + 9 L-Threonyl-tRNA(Thr) + 10 L-Tryptophanyl-tRNA(Trp) + 27 L-Valyl-tRNA(Val) + 21 L-Aspartyl-tRNA(Asp) + 24 L-Glutamyl-tRNA(Glu) -> 1294 H+ + 1294 Phosphate + 647 ADP + 647 GDP + 16 tRNA(Tyr) + 16 tRNA(Ala) + 12 tRNA(Arg) + 12 tRNA(Asn) + 7 tRNA(Cys) + 13 tRNA(Gln) + 20 tRNA(Gly) + 7 tRNA(His) + 17 tRNA(Ile) + 26 tRNA(Leu) + 26 tRNA(Lys) + 9 tRNA(Met) + 18 tRNA(Phe) + 12 tRNA(Pro) + 21 tRNA(Ser) + 9 tRNA(Thr) + 10 tRNA(Trp) + 27 tRNA(Val) + 21 tRNA(Asp) + 24 tRNA (Glu) + PAS_chr4_0339_peptide  (cytoplasm)

16077. r_PAS_chr4_0341_peptide_translation
   1238 H2O + 619 ATP + 619 GTP + 9 L-Tyrosyl-tRNA(Tyr) + 28 L-Alanyl-tRNA(Ala) + 4 L-Arginyl-tRNA(Arg) + 17 L-Asparaginyl-tRNA(Asn) + L-Cysteinyl-tRNA(Cys) + 12 L-Glutaminyl-tRNA(Gln) + 31 Glycyl-tRNA(Gly) + 10 L-Histidyl-tRNA(His) + 29 L-Isoleucyl-tRNA(Ile) + 23 L-Leucyl-tRNA(Leu) + 20 L-Lysine-tRNA (Lys) + 3 L-Methionyl-tRNA (Met) + 13 L-Phenylalanyl-tRNA(Phe) + 16 L-Prolyl-tRNA(Pro) + 13 L-Seryl-tRNA(Ser) + 20 L-Threonyl-tRNA(Thr) + 2 L-Tryptophanyl-tRNA(Trp) + 28 L-Valyl-tRNA(Val) + 17 L-Aspartyl-tRNA(Asp) + 13 L-Glutamyl-tRNA(Glu) -> 1238 H+ + 1238 Phosphate + 619 ADP + 619 GDP + 9 tRNA(Tyr) + 28 tRNA(Ala) + 4 tRNA(Arg) + 17 tRNA(Asn) + tRNA(Cys) + 12 tRNA(Gln) + 31 tRNA(Gly) + 10 tRNA(His) + 29 tRNA(Ile) + 23 tRNA(Leu) + 20 tRNA(Lys) + 3 tRNA(Met) + 13 tRNA(Phe) + 16 tRNA(Pro) + 13 tRNA(Ser) + 20 tRNA(Thr) + 2 tRNA(Trp) + 28 tRNA(Val) + 17 tRNA(Asp) + 13 tRNA (Glu) + PAS_chr4_0341_peptide  (cytoplasm)

16078. r_PAS_chr4_0342_peptide_translation
   4070 H2O + 2035 ATP + 2035 GTP + 58 L-Tyrosyl-tRNA(Tyr) + 54 L-Alanyl-tRNA(Ala) + 33 L-Arginyl-tRNA(Arg) + 66 L-Asparaginyl-tRNA(Asn) + 8 L-Cysteinyl-tRNA(Cys) + 39 L-Glutaminyl-tRNA(Gln) + 65 Glycyl-tRNA(Gly) + 20 L-Histidyl-tRNA(His) + 54 L-Isoleucyl-tRNA(Ile) + 84 L-Leucyl-tRNA(Leu) + 43 L-Lysine-tRNA (Lys) + 18 L-Methionyl-tRNA (Met) + 54 L-Phenylalanyl-tRNA(Phe) + 36 L-Prolyl-tRNA(Pro) + 100 L-Seryl-tRNA(Ser) + 78 L-Threonyl-tRNA(Thr) + 13 L-Tryptophanyl-tRNA(Trp) + 72 L-Valyl-tRNA(Val) + 71 L-Aspartyl-tRNA(Asp) + 51 L-Glutamyl-tRNA(Glu) -> 4070 H+ + 4070 Phosphate + 2035 ADP + 2035 GDP + 58 tRNA(Tyr) + 54 tRNA(Ala) + 33 tRNA(Arg) + 66 tRNA(Asn) + 8 tRNA(Cys) + 39 tRNA(Gln) + 65 tRNA(Gly) + 20 tRNA(His) + 54 tRNA(Ile) + 84 tRNA(Leu) + 43 tRNA(Lys) + 18 tRNA(Met) + 54 tRNA(Phe) + 36 tRNA(Pro) + 100 tRNA(Ser) + 78 tRNA(Thr) + 13 tRNA(Trp) + 72 tRNA(Val) + 71 tRNA(Asp) + 51 tRNA (Glu) + PAS_chr4_0342_peptide  (cytoplasm)

16079. r_PAS_chr4_0343_peptide_translation
   1058 H2O + 529 ATP + 529 GTP + 5 L-Tyrosyl-tRNA(Tyr) + 14 L-Alanyl-tRNA(Ala) + 9 L-Arginyl-tRNA(Arg) + 9 L-Asparaginyl-tRNA(Asn) + 5 L-Cysteinyl-tRNA(Cys) + 19 L-Glutaminyl-tRNA(Gln) + 24 Glycyl-tRNA(Gly) + 7 L-Histidyl-tRNA(His) + 14 L-Isoleucyl-tRNA(Ile) + 26 L-Leucyl-tRNA(Leu) + 16 L-Lysine-tRNA (Lys) + 3 L-Methionyl-tRNA (Met) + 10 L-Phenylalanyl-tRNA(Phe) + 4 L-Prolyl-tRNA(Pro) + 22 L-Seryl-tRNA(Ser) + 12 L-Threonyl-tRNA(Thr) + 7 L-Tryptophanyl-tRNA(Trp) + 23 L-Valyl-tRNA(Val) + 18 L-Aspartyl-tRNA(Asp) + 17 L-Glutamyl-tRNA(Glu) -> 1058 H+ + 1058 Phosphate + 529 ADP + 529 GDP + 5 tRNA(Tyr) + 14 tRNA(Ala) + 9 tRNA(Arg) + 9 tRNA(Asn) + 5 tRNA(Cys) + 19 tRNA(Gln) + 24 tRNA(Gly) + 7 tRNA(His) + 14 tRNA(Ile) + 26 tRNA(Leu) + 16 tRNA(Lys) + 3 tRNA(Met) + 10 tRNA(Phe) + 4 tRNA(Pro) + 22 tRNA(Ser) + 12 tRNA(Thr) + 7 tRNA(Trp) + 23 tRNA(Val) + 18 tRNA(Asp) + 17 tRNA (Glu) + PAS_chr4_0343_peptide  (cytoplasm)

16080. r_PAS_chr4_0344_peptide_translation
   1222 H2O + 611 ATP + 611 GTP + 15 L-Tyrosyl-tRNA(Tyr) + 21 L-Alanyl-tRNA(Ala) + 13 L-Arginyl-tRNA(Arg) + 18 L-Asparaginyl-tRNA(Asn) + 7 L-Cysteinyl-tRNA(Cys) + 6 L-Glutaminyl-tRNA(Gln) + 19 Glycyl-tRNA(Gly) + 6 L-Histidyl-tRNA(His) + 13 L-Isoleucyl-tRNA(Ile) + 26 L-Leucyl-tRNA(Leu) + 21 L-Lysine-tRNA (Lys) + 7 L-Methionyl-tRNA (Met) + 8 L-Phenylalanyl-tRNA(Phe) + 14 L-Prolyl-tRNA(Pro) + 21 L-Seryl-tRNA(Ser) + 18 L-Threonyl-tRNA(Thr) + 4 L-Tryptophanyl-tRNA(Trp) + 20 L-Valyl-tRNA(Val) + 19 L-Aspartyl-tRNA(Asp) + 29 L-Glutamyl-tRNA(Glu) -> 1222 H+ + 1222 Phosphate + 611 ADP + 611 GDP + 15 tRNA(Tyr) + 21 tRNA(Ala) + 13 tRNA(Arg) + 18 tRNA(Asn) + 7 tRNA(Cys) + 6 tRNA(Gln) + 19 tRNA(Gly) + 6 tRNA(His) + 13 tRNA(Ile) + 26 tRNA(Leu) + 21 tRNA(Lys) + 7 tRNA(Met) + 8 tRNA(Phe) + 14 tRNA(Pro) + 21 tRNA(Ser) + 18 tRNA(Thr) + 4 tRNA(Trp) + 20 tRNA(Val) + 19 tRNA(Asp) + 29 tRNA (Glu) + PAS_chr4_0344_peptide  (cytoplasm)

16081. r_PAS_chr4_0347_peptide_translation
   1658 H2O + 829 ATP + 829 GTP + 18 L-Tyrosyl-tRNA(Tyr) + 25 L-Alanyl-tRNA(Ala) + 13 L-Arginyl-tRNA(Arg) + 18 L-Asparaginyl-tRNA(Asn) + L-Cysteinyl-tRNA(Cys) + 27 L-Glutaminyl-tRNA(Gln) + 23 Glycyl-tRNA(Gly) + 4 L-Histidyl-tRNA(His) + 32 L-Isoleucyl-tRNA(Ile) + 59 L-Leucyl-tRNA(Leu) + 38 L-Lysine-tRNA (Lys) + 5 L-Methionyl-tRNA (Met) + 20 L-Phenylalanyl-tRNA(Phe) + 8 L-Prolyl-tRNA(Pro) + 38 L-Seryl-tRNA(Ser) + 24 L-Threonyl-tRNA(Thr) + 4 L-Tryptophanyl-tRNA(Trp) + 19 L-Valyl-tRNA(Val) + 14 L-Aspartyl-tRNA(Asp) + 24 L-Glutamyl-tRNA(Glu) -> 1658 H+ + 1658 Phosphate + 829 ADP + 829 GDP + 18 tRNA(Tyr) + 25 tRNA(Ala) + 13 tRNA(Arg) + 18 tRNA(Asn) + tRNA(Cys) + 27 tRNA(Gln) + 23 tRNA(Gly) + 4 tRNA(His) + 32 tRNA(Ile) + 59 tRNA(Leu) + 38 tRNA(Lys) + 5 tRNA(Met) + 20 tRNA(Phe) + 8 tRNA(Pro) + 38 tRNA(Ser) + 24 tRNA(Thr) + 4 tRNA(Trp) + 19 tRNA(Val) + 14 tRNA(Asp) + 24 tRNA (Glu) + PAS_chr4_0347_peptide  (cytoplasm)

16082. r_PAS_chr4_0352_peptide_translation
   2970 H2O + 1485 ATP + 1485 GTP + 29 L-Tyrosyl-tRNA(Tyr) + 42 L-Alanyl-tRNA(Ala) + 30 L-Arginyl-tRNA(Arg) + 38 L-Asparaginyl-tRNA(Asn) + 12 L-Cysteinyl-tRNA(Cys) + 20 L-Glutaminyl-tRNA(Gln) + 47 Glycyl-tRNA(Gly) + 17 L-Histidyl-tRNA(His) + 52 L-Isoleucyl-tRNA(Ile) + 85 L-Leucyl-tRNA(Leu) + 52 L-Lysine-tRNA (Lys) + 8 L-Methionyl-tRNA (Met) + 36 L-Phenylalanyl-tRNA(Phe) + 36 L-Prolyl-tRNA(Pro) + 68 L-Seryl-tRNA(Ser) + 46 L-Threonyl-tRNA(Thr) + 2 L-Tryptophanyl-tRNA(Trp) + 36 L-Valyl-tRNA(Val) + 43 L-Aspartyl-tRNA(Asp) + 43 L-Glutamyl-tRNA(Glu) -> 2970 H+ + 2970 Phosphate + 1485 ADP + 1485 GDP + 29 tRNA(Tyr) + 42 tRNA(Ala) + 30 tRNA(Arg) + 38 tRNA(Asn) + 12 tRNA(Cys) + 20 tRNA(Gln) + 47 tRNA(Gly) + 17 tRNA(His) + 52 tRNA(Ile) + 85 tRNA(Leu) + 52 tRNA(Lys) + 8 tRNA(Met) + 36 tRNA(Phe) + 36 tRNA(Pro) + 68 tRNA(Ser) + 46 tRNA(Thr) + 2 tRNA(Trp) + 36 tRNA(Val) + 43 tRNA(Asp) + 43 tRNA (Glu) + PAS_chr4_0352_peptide  (cytoplasm)

16083. r_PAS_chr4_0355_peptide_translation
   742 H2O + 371 ATP + 371 GTP + 4 L-Tyrosyl-tRNA(Tyr) + 11 L-Alanyl-tRNA(Ala) + 6 L-Arginyl-tRNA(Arg) + 14 L-Asparaginyl-tRNA(Asn) + 8 L-Cysteinyl-tRNA(Cys) + 7 L-Glutaminyl-tRNA(Gln) + 7 Glycyl-tRNA(Gly) + 6 L-Histidyl-tRNA(His) + 7 L-Isoleucyl-tRNA(Ile) + 18 L-Leucyl-tRNA(Leu) + 18 L-Lysine-tRNA (Lys) + 4 L-Methionyl-tRNA (Met) + 8 L-Phenylalanyl-tRNA(Phe) + 8 L-Prolyl-tRNA(Pro) + 14 L-Seryl-tRNA(Ser) + 7 L-Threonyl-tRNA(Thr) + L-Tryptophanyl-tRNA(Trp) + 11 L-Valyl-tRNA(Val) + 13 L-Aspartyl-tRNA(Asp) + 13 L-Glutamyl-tRNA(Glu) -> 742 H+ + 742 Phosphate + 371 ADP + 371 GDP + 4 tRNA(Tyr) + 11 tRNA(Ala) + 6 tRNA(Arg) + 14 tRNA(Asn) + 8 tRNA(Cys) + 7 tRNA(Gln) + 7 tRNA(Gly) + 6 tRNA(His) + 7 tRNA(Ile) + 18 tRNA(Leu) + 18 tRNA(Lys) + 4 tRNA(Met) + 8 tRNA(Phe) + 8 tRNA(Pro) + 14 tRNA(Ser) + 7 tRNA(Thr) + tRNA(Trp) + 11 tRNA(Val) + 13 tRNA(Asp) + 13 tRNA (Glu) + PAS_chr4_0355_peptide  (cytoplasm)

16084. r_PAS_chr4_0356_peptide_translation
   6570 H2O + 3285 ATP + 3285 GTP + 41 L-Tyrosyl-tRNA(Tyr) + 60 L-Alanyl-tRNA(Ala) + 81 L-Arginyl-tRNA(Arg) + 118 L-Asparaginyl-tRNA(Asn) + 20 L-Cysteinyl-tRNA(Cys) + 51 L-Glutaminyl-tRNA(Gln) + 87 Glycyl-tRNA(Gly) + 50 L-Histidyl-tRNA(His) + 110 L-Isoleucyl-tRNA(Ile) + 196 L-Leucyl-tRNA(Leu) + 103 L-Lysine-tRNA (Lys) + 28 L-Methionyl-tRNA (Met) + 55 L-Phenylalanyl-tRNA(Phe) + 67 L-Prolyl-tRNA(Pro) + 147 L-Seryl-tRNA(Ser) + 121 L-Threonyl-tRNA(Thr) + 18 L-Tryptophanyl-tRNA(Trp) + 86 L-Valyl-tRNA(Val) + 104 L-Aspartyl-tRNA(Asp) + 99 L-Glutamyl-tRNA(Glu) -> 6570 H+ + 6570 Phosphate + 3285 ADP + 3285 GDP + 41 tRNA(Tyr) + 60 tRNA(Ala) + 81 tRNA(Arg) + 118 tRNA(Asn) + 20 tRNA(Cys) + 51 tRNA(Gln) + 87 tRNA(Gly) + 50 tRNA(His) + 110 tRNA(Ile) + 196 tRNA(Leu) + 103 tRNA(Lys) + 28 tRNA(Met) + 55 tRNA(Phe) + 67 tRNA(Pro) + 147 tRNA(Ser) + 121 tRNA(Thr) + 18 tRNA(Trp) + 86 tRNA(Val) + 104 tRNA(Asp) + 99 tRNA (Glu) + PAS_chr4_0356_peptide  (cytoplasm)

16085. r_PAS_chr4_0368_peptide_translation
   1350 H2O + 675 ATP + 675 GTP + 11 L-Tyrosyl-tRNA(Tyr) + 31 L-Alanyl-tRNA(Ala) + 12 L-Arginyl-tRNA(Arg) + 12 L-Asparaginyl-tRNA(Asn) + 10 L-Glutaminyl-tRNA(Gln) + 21 Glycyl-tRNA(Gly) + 5 L-Histidyl-tRNA(His) + 18 L-Isoleucyl-tRNA(Ile) + 39 L-Leucyl-tRNA(Leu) + 23 L-Lysine-tRNA (Lys) + 6 L-Methionyl-tRNA (Met) + 11 L-Phenylalanyl-tRNA(Phe) + 11 L-Prolyl-tRNA(Pro) + 35 L-Seryl-tRNA(Ser) + 28 L-Threonyl-tRNA(Thr) + 5 L-Tryptophanyl-tRNA(Trp) + 35 L-Valyl-tRNA(Val) + 8 L-Aspartyl-tRNA(Asp) + 16 L-Glutamyl-tRNA(Glu) -> 1350 H+ + 1350 Phosphate + 675 ADP + 675 GDP + 11 tRNA(Tyr) + 31 tRNA(Ala) + 12 tRNA(Arg) + 12 tRNA(Asn) + 10 tRNA(Gln) + 21 tRNA(Gly) + 5 tRNA(His) + 18 tRNA(Ile) + 39 tRNA(Leu) + 23 tRNA(Lys) + 6 tRNA(Met) + 11 tRNA(Phe) + 11 tRNA(Pro) + 35 tRNA(Ser) + 28 tRNA(Thr) + 5 tRNA(Trp) + 35 tRNA(Val) + 8 tRNA(Asp) + 16 tRNA (Glu) + PAS_chr4_0368_peptide  (cytoplasm)

16086. r_PAS_chr4_0369_peptide_translation
   4246 H2O + 2123 ATP + 2123 GTP + 41 L-Tyrosyl-tRNA(Tyr) + 100 L-Alanyl-tRNA(Ala) + 49 L-Arginyl-tRNA(Arg) + 32 L-Asparaginyl-tRNA(Asn) + 4 L-Cysteinyl-tRNA(Cys) + 30 L-Glutaminyl-tRNA(Gln) + 60 Glycyl-tRNA(Gly) + 16 L-Histidyl-tRNA(His) + 63 L-Isoleucyl-tRNA(Ile) + 111 L-Leucyl-tRNA(Leu) + 54 L-Lysine-tRNA (Lys) + 9 L-Methionyl-tRNA (Met) + 45 L-Phenylalanyl-tRNA(Phe) + 63 L-Prolyl-tRNA(Pro) + 106 L-Seryl-tRNA(Ser) + 51 L-Threonyl-tRNA(Thr) + 12 L-Tryptophanyl-tRNA(Trp) + 77 L-Valyl-tRNA(Val) + 55 L-Aspartyl-tRNA(Asp) + 83 L-Glutamyl-tRNA(Glu) -> 4246 H+ + 4246 Phosphate + 2123 ADP + 2123 GDP + 41 tRNA(Tyr) + 100 tRNA(Ala) + 49 tRNA(Arg) + 32 tRNA(Asn) + 4 tRNA(Cys) + 30 tRNA(Gln) + 60 tRNA(Gly) + 16 tRNA(His) + 63 tRNA(Ile) + 111 tRNA(Leu) + 54 tRNA(Lys) + 9 tRNA(Met) + 45 tRNA(Phe) + 63 tRNA(Pro) + 106 tRNA(Ser) + 51 tRNA(Thr) + 12 tRNA(Trp) + 77 tRNA(Val) + 55 tRNA(Asp) + 83 tRNA (Glu) + PAS_chr4_0369_peptide  (cytoplasm)

16087. r_PAS_chr4_0387_peptide_translation
   1670 H2O + 835 ATP + 835 GTP + 8 L-Tyrosyl-tRNA(Tyr) + 29 L-Alanyl-tRNA(Ala) + 31 L-Arginyl-tRNA(Arg) + 14 L-Asparaginyl-tRNA(Asn) + 2 L-Cysteinyl-tRNA(Cys) + 15 L-Glutaminyl-tRNA(Gln) + 32 Glycyl-tRNA(Gly) + 4 L-Histidyl-tRNA(His) + 29 L-Isoleucyl-tRNA(Ile) + 44 L-Leucyl-tRNA(Leu) + 29 L-Lysine-tRNA (Lys) + 12 L-Methionyl-tRNA (Met) + 18 L-Phenylalanyl-tRNA(Phe) + 18 L-Prolyl-tRNA(Pro) + 16 L-Seryl-tRNA(Ser) + 21 L-Threonyl-tRNA(Thr) + L-Tryptophanyl-tRNA(Trp) + 26 L-Valyl-tRNA(Val) + 25 L-Aspartyl-tRNA(Asp) + 43 L-Glutamyl-tRNA(Glu) -> 1670 H+ + 1670 Phosphate + 835 ADP + 835 GDP + 8 tRNA(Tyr) + 29 tRNA(Ala) + 31 tRNA(Arg) + 14 tRNA(Asn) + 2 tRNA(Cys) + 15 tRNA(Gln) + 32 tRNA(Gly) + 4 tRNA(His) + 29 tRNA(Ile) + 44 tRNA(Leu) + 29 tRNA(Lys) + 12 tRNA(Met) + 18 tRNA(Phe) + 18 tRNA(Pro) + 16 tRNA(Ser) + 21 tRNA(Thr) + tRNA(Trp) + 26 tRNA(Val) + 25 tRNA(Asp) + 43 tRNA (Glu) + PAS_chr4_0387_peptide  (cytoplasm)

16088. r_PAS_chr4_0393_peptide_translation
   4394 H2O + 2197 ATP + 2197 GTP + 50 L-Tyrosyl-tRNA(Tyr) + 79 L-Alanyl-tRNA(Ala) + 50 L-Arginyl-tRNA(Arg) + 40 L-Asparaginyl-tRNA(Asn) + 14 L-Cysteinyl-tRNA(Cys) + 42 L-Glutaminyl-tRNA(Gln) + 63 Glycyl-tRNA(Gly) + 18 L-Histidyl-tRNA(His) + 65 L-Isoleucyl-tRNA(Ile) + 83 L-Leucyl-tRNA(Leu) + 92 L-Lysine-tRNA (Lys) + 24 L-Methionyl-tRNA (Met) + 63 L-Phenylalanyl-tRNA(Phe) + 52 L-Prolyl-tRNA(Pro) + 66 L-Seryl-tRNA(Ser) + 56 L-Threonyl-tRNA(Thr) + 13 L-Tryptophanyl-tRNA(Trp) + 64 L-Valyl-tRNA(Val) + 62 L-Aspartyl-tRNA(Asp) + 102 L-Glutamyl-tRNA(Glu) -> 4394 H+ + 4394 Phosphate + 2197 ADP + 2197 GDP + 50 tRNA(Tyr) + 79 tRNA(Ala) + 50 tRNA(Arg) + 40 tRNA(Asn) + 14 tRNA(Cys) + 42 tRNA(Gln) + 63 tRNA(Gly) + 18 tRNA(His) + 65 tRNA(Ile) + 83 tRNA(Leu) + 92 tRNA(Lys) + 24 tRNA(Met) + 63 tRNA(Phe) + 52 tRNA(Pro) + 66 tRNA(Ser) + 56 tRNA(Thr) + 13 tRNA(Trp) + 64 tRNA(Val) + 62 tRNA(Asp) + 102 tRNA (Glu) + PAS_chr4_0393_peptide  (cytoplasm)